# Biosynthesis of cofactors - Vibrio spartinae (part 1 of 2)
KEGG pathway vsr01240
Organism: Vibrio spartinae (Prokaryotes > Bacteria > other Gammaproteobacteria > Vibrio)
The steps and any description are KEGG's general ones. This genome's genes are matched to them by orthology.
Class: Pathway map

## Heme biosynthesis, plants and bacteria, glutamate => heme (module M00121, complete in this genome)
Step 1: L-Glutamate => L-Glutamyl-tRNA(Glu). tRNA(Glu) + L-Glutamate + ATP <=> L-Glutamyl-tRNA(Glu) + Diphosphate + AMP (R05578, EC 6.1.1.17). Catalysed by glutamyl-tRNA synthetase: gltX (Vspart_02478).
Step 2: L-Glutamyl-tRNA(Glu) => (S)-4-Amino-5-oxopentanoate. L-Glutamyl-tRNA(Glu) + NADPH + H+ <=> (S)-4-Amino-5-oxopentanoate + tRNA(Glu) + NADP+ (R04109, EC 1.2.1.70). Catalysed by glutamyl-tRNA reductase: hemA (Vspart_02430).
Step 3: (S)-4-Amino-5-oxopentanoate => 5-Aminolevulinate. 5-Aminolevulinate <=> (S)-4-Amino-5-oxopentanoate (R02272, EC 5.4.3.8). Catalysed by glutamate-1-semialdehyde 2,1-aminomutase: hemL (Vspart_00598).
Step 4: 5-Aminolevulinate => Porphobilinogen. 2 5-Aminolevulinate <=> Porphobilinogen + 2 H2O (R00036, EC 4.2.1.24). Catalysed by porphobilinogen synthase: hemB (Vspart_03285).
Step 5: Porphobilinogen => Hydroxymethylbilane. 4 Porphobilinogen + H2O <=> Hydroxymethylbilane + 4 Ammonia (R00084, EC 2.5.1.61). Catalysed by hydroxymethylbilane synthase: hemC (Vspart_03273).
Step 6: Hydroxymethylbilane => Uroporphyrinogen III. Hydroxymethylbilane <=> Uroporphyrinogen III + H2O (R03165, EC 4.2.1.75). Catalysed by uroporphyrinogen-III synthase: hemD (Vspart_03274).
Step 7: Uroporphyrinogen III => Coproporphyrinogen III. Uroporphyrinogen III <=> Coproporphyrinogen III + 4 CO2 (R03197, EC 4.1.1.37). Catalysed by uroporphyrinogen decarboxylase: hemE (Vspart_03096).
Step 8: Coproporphyrinogen III => Protoporphyrinogen IX. Coproporphyrinogen III + Oxygen <=> Protoporphyrinogen IX + 2 CO2 + 2 H2O (R03220, EC 1.3.3.3). Catalysed by coproporphyrinogen III oxidase: hemF (Vspart_00061). Alternatively: Coproporphyrinogen III + 2 S-Adenosyl-L-methionine <=> Protoporphyrinogen IX + 2 CO2 + 2 L-Methionine + 2 5'-Deoxyadenosine (R06895, EC 1.3.98.3). Catalysed by oxygen-independent coproporphyrinogen III oxidase: hemN_2 (Vspart_03277).
Step 9: Protoporphyrinogen IX => Protoporphyrin. Protoporphyrinogen IX + 3 Quinone <=> Protoporphyrin + 3 Hydroquinone (R09489, EC 1.3.5.3). Catalysed by menaquinone-dependent protoporphyrinogen oxidase: hemG (Vspart_03419).
Step 10: Protoporphyrin => Heme. Protoporphyrin + Fe2+ <=> Heme + 2 H+ (R00310, EC 4.98.1.1). Catalysed by protoporphyrin/coproporphyrin ferrochelatase: hemH (Vspart_00993).

## Cobalamin biosynthesis, cobyrinate a,c-diamide => cobalamin (module M00122, complete in this genome)
Step 1: Cob(II)yrinate a,c diamide => Adenosyl cobyrinate a,c diamide. 2 ATP + 2 Cob(II)yrinate a,c diamide + [Reduced NADPH---hemoprotein reductase] <=> 2 Triphosphate + 2 Adenosyl cobyrinate a,c diamide + [Oxidized NADPH---hemoprotein reductase] (R12184, EC 2.5.1.17). Catalysed by cob(I)alamin adenosyltransferase: btuR (Vspart_01057).
Step 2: Adenosyl cobyrinate a,c diamide => Adenosyl cobyrinate hexaamide. Adenosyl cobyrinate a,c diamide + 4 L-Glutamine + 4 ATP + 4 H2O <=> Adenosyl cobyrinate hexaamide + 4 L-Glutamate + 4 Orthophosphate + 4 ADP (R05225, EC 6.3.5.10). Catalysed by adenosylcobyric acid synthase: cobQ (Vspart_03877).
Step 3: Adenosyl cobyrinate hexaamide => Adenosyl cobinamide. ATP + Adenosyl cobyrinate hexaamide + (R)-1-Aminopropan-2-ol <=> ADP + Orthophosphate + Adenosyl cobinamide (R07302, EC 6.3.1.10). Catalysed by adenosylcobinamide-phosphate synthase: Vspart_02611, Vspart_03865.
Step 4: Adenosyl cobinamide => Adenosyl cobinamide phosphate. Adenosyl cobinamide + ATP <=> Adenosyl cobinamide phosphate + ADP (R05221, EC 2.7.1.156). Catalysed by adenosylcobinamide kinase / adenosylcobinamide-phosphate guanylyltransferase: cobP (Vspart_01930). Alternatively: Adenosyl cobinamide + GTP <=> Adenosyl cobinamide phosphate + GDP (R06558, EC 2.7.1.156). Catalysed by adenosylcobinamide kinase / adenosylcobinamide-phosphate guanylyltransferase: cobP.
* Alternative to steps 3-4: Adenosyl cobyrinate hexaamide => Adenosyl cobinamide phosphate. Adenosyl cobyrinate hexaamide + D-1-Aminopropan-2-ol O-phosphate + ATP <=> Adenosyl cobinamide phosphate + ADP + Orthophosphate (R06529, EC 6.3.1.10). Catalysed by adenosylcobinamide-phosphate synthase: Vspart_02611, Vspart_03865.
Step 5: Adenosyl cobinamide phosphate => Adenosine-GDP-cobinamide. Adenosyl cobinamide phosphate + GTP <=> Adenosine-GDP-cobinamide + Diphosphate (R05222, EC 2.7.7.62). Catalysed by adenosylcobinamide kinase / adenosylcobinamide-phosphate guanylyltransferase: cobP.
Step 6: New starting compound: Dimethylbenzimidazole => N1-(5-Phospho-alpha-D-ribosyl)-5,6-dimethylbenzimidazole. Nicotinate D-ribonucleotide + Dimethylbenzimidazole <=> Nicotinate + N1-(5-Phospho-alpha-D-ribosyl)-5,6-dimethylbenzimidazole + H+ (R04148, EC 2.4.2.21). Catalysed by nicotinate-nucleotide--dimethylbenzimidazole phosphoribosyltransferase: cobT (Vspart_01989).
Step 7: N1-(5-Phospho-alpha-D-ribosyl)-5,6-dimethylbenzimidazole => alpha-Ribazole. N1-(5-Phospho-alpha-D-ribosyl)-5,6-dimethylbenzimidazole + H2O <=> alpha-Ribazole + Orthophosphate (R04594, EC 3.1.3.73). Catalysed by alpha-ribazole phosphatase: pspB_2 (Vspart_04288).
Step 8: Adenosine-GDP-cobinamide + alpha-Ribazole => Cobamide coenzyme. Cobamide coenzyme + GMP <=> Adenosine-GDP-cobinamide + alpha-Ribazole (R05223, EC 2.7.8.26). Catalysed by adenosylcobinamide-GDP ribazoletransferase: cobS (Vspart_01988).

## Riboflavin biosynthesis, plants and bacteria, GTP => riboflavin/FMN/FAD (module M00125, complete in this genome)
Step 1: GTP => 2,5-Diamino-6-(5-phospho-D-ribosylamino)pyrimidin-4(3H)-one. GTP + 4 H2O <=> Formate + 2,5-Diamino-6-(5-phospho-D-ribosylamino)pyrimidin-4(3H)-one + 2 Orthophosphate (R00425, EC 3.5.4.25). Catalysed by GTP cyclohydrolase II: ribA (Vspart_01613); 3,4-dihydroxy 2-butanone 4-phosphate synthase / GTP cyclohydrolase II: ribBA (Vspart_02527).
Step 2: 2,5-Diamino-6-(5-phospho-D-ribosylamino)pyrimidin-4(3H)-one => 5-Amino-6-(5'-phosphoribosylamino)uracil. 2,5-Diamino-6-(5-phospho-D-ribosylamino)pyrimidin-4(3H)-one + H2O <=> 5-Amino-6-(5'-phosphoribosylamino)uracil + Ammonia (R03459, EC 3.5.4.26). Catalysed by diaminohydroxyphosphoribosylaminopyrimidine deaminase / 5-amino-6-(5-phosphoribosylamino)uracil reductase: ribD (Vspart_02529).
Step 3: 5-Amino-6-(5'-phosphoribosylamino)uracil => 5-Amino-6-(5'-phospho-D-ribitylamino)uracil. 5-Amino-6-(5'-phospho-D-ribitylamino)uracil + NADP+ <=> 5-Amino-6-(5'-phosphoribosylamino)uracil + NADPH + H+ (R03458, EC 1.1.1.193). Catalysed by diaminohydroxyphosphoribosylaminopyrimidine deaminase / 5-amino-6-(5-phosphoribosylamino)uracil reductase: ribD.
Step 4: 5-Amino-6-(5'-phospho-D-ribitylamino)uracil => 5-Amino-6-(1-D-ribitylamino)uracil. 5-Amino-6-(5'-phospho-D-ribitylamino)uracil + H2O <=> 5-Amino-6-(1-D-ribitylamino)uracil + Orthophosphate (R07280, EC 3.1.3.104). Catalysed by FMN hydrolase / 5-amino-6-(5-phospho-D-ribitylamino)uracil phosphatase: yigB (Vspart_03266).
Step 5: New starting compound: D-Ribulose 5-phosphate => L-3,4-Dihydroxybutan-2-one 4-phosphate. D-Ribulose 5-phosphate <=> L-3,4-Dihydroxybutan-2-one 4-phosphate + Formate (R07281, EC 4.1.99.12). Catalysed by 3,4-dihydroxy 2-butanone 4-phosphate synthase: ribB (Vspart_03484); 3,4-dihydroxy 2-butanone 4-phosphate synthase / GTP cyclohydrolase II: ribBA.
Step 6: 5-Amino-6-(1-D-ribitylamino)uracil + L-3,4-Dihydroxybutan-2-one 4-phosphate => 6,7-Dimethyl-8-(D-ribityl)lumazine. 5-Amino-6-(1-D-ribitylamino)uracil + L-3,4-Dihydroxybutan-2-one 4-phosphate <=> 6,7-Dimethyl-8-(D-ribityl)lumazine + 2 H2O + Orthophosphate (R04457, EC 2.5.1.78). Catalysed by 6,7-dimethyl-8-ribityllumazine synthase: ribE_1 (Vspart_02526).
Step 7: 6,7-Dimethyl-8-(D-ribityl)lumazine => Riboflavin. 2 6,7-Dimethyl-8-(D-ribityl)lumazine <=> Riboflavin + 5-Amino-6-(1-D-ribitylamino)uracil (R00066, EC 2.5.1.9). Catalysed by riboflavin synthase: ribC (Vspart_01716), ribE_2 (Vspart_02528).
Step 8: Riboflavin => FMN. ATP + Riboflavin <=> ADP + FMN (R00549, EC 2.7.1.26). Catalysed by riboflavin kinase / FMN adenylyltransferase: ribF (Vspart_00677).
Step 9: FMN => FAD. ATP + FMN <=> Diphosphate + FAD (R00161, EC 2.7.7.2). Catalysed by riboflavin kinase / FMN adenylyltransferase: ribF.

## Menaquinone biosynthesis, chorismate (+ polyprenyl-PP) => menaquinol (module M00116, complete in this genome)
Step 1: Chorismate <=> Isochorismate (R01717, EC 5.4.4.2). Catalysed by menaquinone-specific isochorismate synthase: menF (Vspart_01143).
Step 2: Isochorismate => 2-Succinyl-5-enolpyruvyl-6-hydroxy-3-cyclohexene-1-carboxylate. Isochorismate + 2-Oxoglutarate <=> 2-Succinyl-5-enolpyruvyl-6-hydroxy-3-cyclohexene-1-carboxylate + CO2 (R08165, EC 2.2.1.9). Catalysed by 2-succinyl-5-enolpyruvyl-6-hydroxy-3-cyclohexene-1-carboxylate synthase: menD (Vspart_01144).
Step 3: 2-Succinyl-5-enolpyruvyl-6-hydroxy-3-cyclohexene-1-carboxylate => (1R,6R)-6-Hydroxy-2-succinylcyclohexa-2,4-diene-1-carboxylate. 2-Succinyl-5-enolpyruvyl-6-hydroxy-3-cyclohexene-1-carboxylate <=> (1R,6R)-6-Hydroxy-2-succinylcyclohexa-2,4-diene-1-carboxylate + Pyruvate (R08166, EC 4.2.99.20). Catalysed by 2-succinyl-6-hydroxy-2,4-cyclohexadiene-1-carboxylate synthase: menH (Vspart_01145).
Step 4: (1R,6R)-6-Hydroxy-2-succinylcyclohexa-2,4-diene-1-carboxylate => 2-Succinylbenzoate. 2-Succinylbenzoate + H2O <=> (1R,6R)-6-Hydroxy-2-succinylcyclohexa-2,4-diene-1-carboxylate (R04031, EC 4.2.1.113). Catalysed by o-succinylbenzoate synthase: menC (Vspart_01148).
Step 5: 2-Succinylbenzoate => 2-Succinylbenzoyl-CoA. ATP + 2-Succinylbenzoate + CoA <=> AMP + Diphosphate + 2-Succinylbenzoyl-CoA (R04030, EC 6.2.1.26). Catalysed by o-succinylbenzoate---CoA ligase: menE (Vspart_01149).
Step 6: 2-Succinylbenzoyl-CoA => 1,4-Dihydroxy-2-naphthoyl-CoA. 2-Succinylbenzoyl-CoA <=> 1,4-Dihydroxy-2-naphthoyl-CoA + H2O (R07263, EC 4.1.3.36). Catalysed by naphthoate synthase: menB (Vspart_01146).
Step 7: 1,4-Dihydroxy-2-naphthoyl-CoA => 1,4-Dihydroxy-2-naphthoate. 1,4-Dihydroxy-2-naphthoyl-CoA + H2O <=> 1,4-Dihydroxy-2-naphthoate + CoA (R07262, EC 3.1.2.28). Catalysed by 1,4-dihydroxy-2-naphthoyl-CoA hydrolase: ydiI (Vspart_03998).
Step 8: 1,4-Dihydroxy-2-naphthoate + all-trans-Polyprenyl diphosphate => Demethylmenaquinol. all-trans-Polyprenyl diphosphate + 1,4-Dihydroxy-2-naphthoate <=> Demethylmenaquinol + Diphosphate + CO2 (R10757, EC 2.5.1.74). Catalysed by 1,4-dihydroxy-2-naphthoate polyprenyltransferase: menA (Vspart_00266).
Step 9: Demethylmenaquinol => Menaquinol. Demethylmenaquinol + S-Adenosyl-L-methionine <=> Menaquinol + S-Adenosyl-L-homocysteine (R09736, EC 2.1.1.163). Catalysed by demethylmenaquinone methyltransferase / 2-methoxy-6-polyprenyl-1,4-benzoquinol methylase: ubiE_1 (Vspart_03294).

## Ubiquinone biosynthesis, prokaryotes, chorismate (+ polyprenyl-PP) => ubiquinol (module M00117, complete in this genome)
Step 1: Chorismate <=> 4-Hydroxybenzoate. 4-Hydroxybenzoate + Pyruvate <=> Chorismate (R01302, EC 4.1.3.40). Catalysed by chorismate lyase: ubiC (Vspart_03241).
Step 2: 4-Hydroxybenzoate + all-trans-Polyprenyl diphosphate => 4-Hydroxy-3-polyprenylbenzoate. all-trans-Polyprenyl diphosphate + 4-Hydroxybenzoate <=> 4-Hydroxy-3-polyprenylbenzoate + Diphosphate (R05000, EC 2.5.1.39). Catalysed by 4-hydroxybenzoate polyprenyltransferase: ubiA (Vspart_03240).
Step 3: 4-Hydroxy-3-polyprenylbenzoate => 2-Polyprenylphenol. 2-Polyprenylphenol + CO2 <=> 4-Hydroxy-3-polyprenylbenzoate (R04985, EC 4.1.1.98). Catalysed by 4-hydroxy-3-polyprenylbenzoate decarboxylase: ubiD_2 (Vspart_03119); flavin prenyltransferase: Vspart_00399, pad1 (Vspart_04501).
Step 4: 2-Polyprenylphenol => 2-Polyprenyl-6-hydroxyphenol. 2-Polyprenylphenol + NADPH + H+ + Oxygen <=> 2-Polyprenyl-6-hydroxyphenol + NADP+ + H2O (R08768, EC 1.14.13.240). Catalysed by 2-polyprenylphenol 6-hydroxylase: ubiF_1 (Vspart_00499).
Step 5: 2-Polyprenyl-6-hydroxyphenol => 2-Polyprenyl-6-methoxyphenol. 2-Polyprenyl-6-hydroxyphenol + S-Adenosyl-L-methionine <=> 2-Polyprenyl-6-methoxyphenol + S-Adenosyl-L-homocysteine (R08769, EC 2.1.1.222). Catalysed by 2-polyprenyl-6-hydroxyphenyl methylase / 3-demethylubiquinone-9 3-methyltransferase: ubiG_1 (Vspart_01611).
Step 6: 2-Polyprenyl-6-methoxyphenol => 2-Methoxy-6-all-trans-polyprenyl-1,4-benzoquinol. 2-Polyprenyl-6-methoxyphenol + Oxygen <=> 2-Methoxy-6-all-trans-polyprenyl-1,4-benzoquinol + H2O (R12658, EC 1.14.13.-). Catalysed by 2-octaprenyl-6-methoxyphenol hydroxylase: ubiH (Vspart_00498).
Step 7: 2-Methoxy-6-all-trans-polyprenyl-1,4-benzoquinol => 5-Methoxy-2-methyl-3-(all-trans-polyprenyl)benzene-1,4-diol. S-Adenosyl-L-methionine + 2-Methoxy-6-all-trans-polyprenyl-1,4-benzoquinol <=> S-Adenosyl-L-homocysteine + 5-Methoxy-2-methyl-3-(all-trans-polyprenyl)benzene-1,4-diol (R09737, EC 2.1.1.201). Catalysed by demethylmenaquinone methyltransferase / 2-methoxy-6-polyprenyl-1,4-benzoquinol methylase: ubiE_1.
Step 8: 5-Methoxy-2-methyl-3-(all-trans-polyprenyl)benzene-1,4-diol => 3-Demethylubiquinol. 5-Methoxy-2-methyl-3-(all-trans-polyprenyl)benzene-1,4-diol + Reduced acceptor + Oxygen <=> 3-Demethylubiquinol + Acceptor + H2O (R12067, EC 1.14.99.60). Catalysed by 3-demethoxyubiquinol 3-hydroxylase: ubiF_2 (Vspart_00972).
Step 9: 3-Demethylubiquinol => Ubiquinol. S-Adenosyl-L-methionine + 3-Demethylubiquinol <=> S-Adenosyl-L-homocysteine + Ubiquinol (R12657, EC 2.1.1.64). Catalysed by 2-polyprenyl-6-hydroxyphenyl methylase / 3-demethylubiquinone-9 3-methyltransferase: ubiG_1.

## Tetrahydrofolate biosynthesis, GTP => THF (module M00126, complete in this genome)
Step 1: GTP => Formamidopyrimidine nucleoside triphosphate. GTP + H2O <=> Formamidopyrimidine nucleoside triphosphate (R00428, EC 3.5.4.16). Catalysed by GTP cyclohydrolase IA: folE (Vspart_04021).
Step 2: Formamidopyrimidine nucleoside triphosphate => 2,5-Diaminopyrimidine nucleoside triphosphate. Formamidopyrimidine nucleoside triphosphate + H2O <=> 2,5-Diaminopyrimidine nucleoside triphosphate + Formate (R05046, EC 3.5.4.16). Catalysed by GTP cyclohydrolase IA: folE.
Step 3: 2,5-Diaminopyrimidine nucleoside triphosphate <=> 2,5-Diamino-6-(5'-triphosphoryl-3',4'-trihydroxy-2'-oxopentyl)-amino-4-oxopyrimidine (R05048, EC 3.5.4.16). Catalysed by GTP cyclohydrolase IA: folE.
Step 4: 2,5-Diamino-6-(5'-triphosphoryl-3',4'-trihydroxy-2'-oxopentyl)-amino-4-oxopyrimidine => 7,8-Dihydroneopterin 3'-triphosphate. 7,8-Dihydroneopterin 3'-triphosphate + H2O <=> 2,5-Diamino-6-(5'-triphosphoryl-3',4'-trihydroxy-2'-oxopentyl)-amino-4-oxopyrimidine (R04639, EC 3.5.4.16). Catalysed by GTP cyclohydrolase IA: folE.
Step 5: 7,8-Dihydroneopterin 3'-triphosphate => Dihydroneopterin phosphate. 7,8-Dihydroneopterin 3'-triphosphate + H2O <=> Dihydroneopterin phosphate + Diphosphate (R04638, EC 3.6.1.67). Catalysed by dihydroneopterin triphosphate diphosphatase: Vspart_00461.
Step 6: Dihydroneopterin phosphate => 7,8-Dihydroneopterin. Reaction R04621. No gene is listed for this step.
* Alternative to steps 5-6: 7,8-Dihydroneopterin 3'-triphosphate => 7,8-Dihydroneopterin. 7,8-Dihydroneopterin 3'-triphosphate + 3 H2O <=> 7,8-Dihydroneopterin + 3 Orthophosphate (R04620, EC 3.1.3.1). Catalysed by alkaline phosphatase: phoA (Vspart_04427).
Step 7: 7,8-Dihydroneopterin => 6-(Hydroxymethyl)-7,8-dihydropterin. 7,8-Dihydroneopterin <=> Glycolaldehyde + 6-(Hydroxymethyl)-7,8-dihydropterin (R03504, EC 4.1.2.25). Catalysed by 7,8-dihydroneopterin aldolase/epimerase/oxygenase: folB (Vspart_02727).
Step 8: 6-(Hydroxymethyl)-7,8-dihydropterin => 6-Hydroxymethyl-7,8-dihydropterin diphosphate. ATP + 6-(Hydroxymethyl)-7,8-dihydropterin <=> AMP + 6-Hydroxymethyl-7,8-dihydropterin diphosphate (R03503, EC 2.7.6.3). Catalysed by 2-amino-4-hydroxy-6-hydroxymethyldihydropteridine diphosphokinase: folK_1 (Vspart_00584), folK_2 (Vspart_02726).
Step 9: From the product of step 7: 6-(Hydroxymethyl)-7,8-dihydropterin => Dihydropteroate. 6-(Hydroxymethyl)-7,8-dihydropterin + 4-Aminobenzoate <=> Dihydropteroate + H2O (R03066, EC 2.5.1.15). Catalysed by dihydropteroate synthase: folP (Vspart_00609).
Step 10: From the product of step 8: 6-Hydroxymethyl-7,8-dihydropterin diphosphate => Dihydropteroate. 6-Hydroxymethyl-7,8-dihydropterin diphosphate + 4-Aminobenzoate <=> Diphosphate + Dihydropteroate (R03067, EC 2.5.1.15). Catalysed by dihydropteroate synthase: folP.
Step 11: Dihydropteroate => Dihydrofolate. ATP + Dihydropteroate + L-Glutamate <=> ADP + Orthophosphate + Dihydrofolate (R02237, EC 6.3.2.12, 6.3.2.17). Catalysed by dihydrofolate synthase / folylpolyglutamate synthase: folC (Vspart_01001).
Step 12: Dihydrofolate <=> Tetrahydrofolate. Tetrahydrofolate + NAD+ <=> Dihydrofolate + NADH + H+ (R00936, EC 1.5.1.3). Catalysed by dihydrofolate reductase: dhfrIII (Vspart_02910). Alternatively: Tetrahydrofolate + NADP+ <=> Dihydrofolate + NADPH + H+ (R00939, EC 1.5.1.3). Catalysed by dihydrofolate reductase: dhfrIII.

## Thiamine biosynthesis, prokaryotes, AIR (+ DXP/tyrosine) => TMP/TPP (module M00127, complete in this genome)
Step 1: Sulfur-carrier protein => Adenylyl-[sulfur-carrier protein]. Sulfur-carrier protein + ATP <=> Adenylyl-[sulfur-carrier protein] + Diphosphate (R07459, EC 2.7.7.73). Catalysed by sulfur carrier protein ThiS adenylyltransferase: thiF (Vspart_03405).
Step 2: Adenylyl-[sulfur-carrier protein] => Thiocarboxy-[sulfur-carrier protein]. [Enzyme]-S-sulfanylcysteine + Adenylyl-[sulfur-carrier protein] + Reduced acceptor <=> AMP + Thiocarboxy-[sulfur-carrier protein] + [Enzyme]-cysteine + Acceptor (R07461, EC 2.8.1.4). Catalysed by tRNA uracil 4-sulfurtransferase: thiI (Vspart_00930).
Step 3: New starting compound: L-Tyrosine => Iminoglycine. L-Tyrosine + S-Adenosyl-L-methionine + Reduced acceptor <=> Iminoglycine + 4-Cresol + 5'-Deoxyadenosine + L-Methionine + Acceptor (R10246, EC 4.1.99.19). Catalysed by 2-iminoacetate synthase: thiH (Vspart_03402).
Step 4: 1-Deoxy-D-xylulose 5-phosphate + Iminoglycine + Thiocarboxy-[sulfur-carrier protein] => 2-[(2R,5Z)-2-Carboxy-4-methylthiazol-5(2H)-ylidene]ethyl phosphate. 1-Deoxy-D-xylulose 5-phosphate + Iminoglycine + Thiocarboxy-[sulfur-carrier protein] <=> 2-[(2R,5Z)-2-Carboxy-4-methylthiazol-5(2H)-ylidene]ethyl phosphate + Sulfur-carrier protein + 2 H2O (R10247, EC 2.8.1.10). Catalysed by thiazole synthase: thiG (Vspart_03403).
Step 5: 2-[(2R,5Z)-2-Carboxy-4-methylthiazol-5(2H)-ylidene]ethyl phosphate => 2-(2-Carboxy-4-methylthiazol-5-yl)ethyl phosphate. Reaction R09977. No gene is listed for this step.
Step 6: New starting compound: Aminoimidazole ribotide => 4-Amino-2-methyl-5-(phosphooxymethyl)pyrimidine. Aminoimidazole ribotide + S-Adenosyl-L-methionine <=> 4-Amino-2-methyl-5-(phosphooxymethyl)pyrimidine + 5'-Deoxyadenosine + L-Methionine + Formate + CO (R03472, EC 4.1.99.17). Catalysed by phosphomethylpyrimidine synthase: thiC (Vspart_03407).
Step 7: 4-Amino-2-methyl-5-(phosphooxymethyl)pyrimidine => 4-Amino-5-hydroxymethyl-2-methylpyrimidine diphosphate. ATP + 4-Amino-2-methyl-5-(phosphooxymethyl)pyrimidine <=> ADP + 4-Amino-5-hydroxymethyl-2-methylpyrimidine diphosphate (R04509, EC 2.7.4.7). Catalysed by hydroxymethylpyrimidine/phosphomethylpyrimidine kinase: thiD (Vspart_02139); hydroxymethylpyrimidine kinase / phosphomethylpyrimidine kinase / thiamine-phosphate diphosphorylase: thiE (Vspart_03406).
Step 8: 4-Amino-5-hydroxymethyl-2-methylpyrimidine diphosphate + 2-(2-Carboxy-4-methylthiazol-5-yl)ethyl phosphate => Thiamin monophosphate. 4-Amino-5-hydroxymethyl-2-methylpyrimidine diphosphate + 2-(2-Carboxy-4-methylthiazol-5-yl)ethyl phosphate <=> Thiamin monophosphate + Diphosphate + CO2 (R10712, EC 2.5.1.3). Catalysed by hydroxymethylpyrimidine kinase / phosphomethylpyrimidine kinase / thiamine-phosphate diphosphorylase: thiE.
Step 9: Thiamin monophosphate => Thiamin diphosphate. ATP + Thiamin monophosphate <=> ADP + Thiamin diphosphate (R00617, EC 2.7.4.16). Catalysed by thiamine-monophosphate kinase: thiL (Vspart_02524).

## Ubiquinone biosynthesis, O2-independent, prokaryotes, chorismate (+ polyprenyl-PP) => ubiquinol (module M00989, complete in this genome)
Step 1: Chorismate <=> 4-Hydroxybenzoate. Reaction R01302 (ubiC), as in step 1 of module M00117.
Step 2: 4-Hydroxybenzoate + all-trans-Polyprenyl diphosphate => 4-Hydroxy-3-polyprenylbenzoate. Reaction R05000 (ubiA), as in step 2 of module M00117.
Step 3: 4-Hydroxy-3-polyprenylbenzoate => 2-Polyprenylphenol. Reaction R04985 (ubiD_2, Vspart_00399, pad1), as in step 3 of module M00117.
Step 4: 2-Polyprenylphenol => 2-Polyprenyl-6-hydroxyphenol. 2-Polyprenylphenol + Prephenate + Acceptor <=> 2-Polyprenyl-6-hydroxyphenol + Phenylpyruvate + CO2 + Reduced acceptor (R13439, EC 1.97.1.15). Catalysed by 2-(all-trans-polyprenyl)phenol 6-hydroxylase (prephenate) UbiU: yhbU_1 (Vspart_00626); 2-(all-trans-polyprenyl)phenol 6-hydroxylase (prephenate) UbiV: Vspart_00625.
Step 5: 2-Polyprenyl-6-hydroxyphenol => 2-Polyprenyl-6-methoxyphenol. Reaction R08769 (ubiG_1), as in step 5 of module M00117.
Step 6: 2-Polyprenyl-6-methoxyphenol => 2-Methoxy-6-all-trans-polyprenyl-1,4-benzoquinol. 2-Polyprenyl-6-methoxyphenol + Prephenate + Acceptor <=> 2-Methoxy-6-all-trans-polyprenyl-1,4-benzoquinol + Phenylpyruvate + CO2 + Reduced acceptor (R13440, EC 1.97.1.15). Catalysed by 2-(all-trans-polyprenyl)phenol 6-hydroxylase (prephenate) UbiU: yhbU_1; 2-(all-trans-polyprenyl)phenol 6-hydroxylase (prephenate) UbiV: Vspart_00625.
Step 7: 2-Methoxy-6-all-trans-polyprenyl-1,4-benzoquinol => 5-Methoxy-2-methyl-3-(all-trans-polyprenyl)benzene-1,4-diol. Reaction R09737 (ubiE_1), as in step 7 of module M00117.
Step 8: 5-Methoxy-2-methyl-3-(all-trans-polyprenyl)benzene-1,4-diol => 3-Demethylubiquinol. 5-Methoxy-2-methyl-3-(all-trans-polyprenyl)benzene-1,4-diol + Prephenate + Acceptor <=> 3-Demethylubiquinol + Phenylpyruvate + CO2 + Reduced acceptor (R13441, EC 1.97.1.15). Catalysed by 2-(all-trans-polyprenyl)phenol 6-hydroxylase (prephenate) UbiU: yhbU_1; 2-(all-trans-polyprenyl)phenol 6-hydroxylase (prephenate) UbiV: Vspart_00625.
Step 9: 3-Demethylubiquinol => Ubiquinol. Reaction R12657 (ubiG_1), as in step 9 of module M00117.

## Pyridoxal phosphate biosynthesis, erythrose-4P => pyridoxal-P (module M00124, complete in this genome)
Step 1: D-Erythrose 4-phosphate <=> 4-Phospho-D-erythronate. D-Erythrose 4-phosphate + NAD+ + H2O <=> 4-Phospho-D-erythronate + NADH + H+ (R01825, EC 1.2.1.72). Catalysed by D-erythrose 4-phosphate dehydrogenase: epd (Vspart_02846).
Step 2: 4-Phospho-D-erythronate <=> 2-Oxo-3-hydroxy-4-phosphobutanoate. 4-Phospho-D-erythronate + NAD+ <=> 2-Oxo-3-hydroxy-4-phosphobutanoate + NADH + H+ (R04210, EC 1.1.1.290). Catalysed by erythronate-4-phosphate dehydrogenase: pdxB (Vspart_02364).
Step 3: 2-Oxo-3-hydroxy-4-phosphobutanoate <=> O-Phospho-4-hydroxy-L-threonine. O-Phospho-4-hydroxy-L-threonine + 2-Oxoglutarate <=> 2-Oxo-3-hydroxy-4-phosphobutanoate + L-Glutamate (R05085, EC 2.6.1.52). Catalysed by phosphoserine aminotransferase: serC (Vspart_01488).
Step 4: O-Phospho-4-hydroxy-L-threonine => 2-Amino-3-oxo-4-phosphonooxybutyrate. O-Phospho-4-hydroxy-L-threonine + NAD+ <=> 2-Amino-3-oxo-4-phosphonooxybutyrate + NADH + H+ (R05681, EC 1.1.1.262). Catalysed by 4-hydroxythreonine-4-phosphate dehydrogenase: pdxA (Vspart_02906).
Step 5: 2-Amino-3-oxo-4-phosphonooxybutyrate => 3-Amino-2-oxopropyl phosphate. 2-Amino-3-oxo-4-phosphonooxybutyrate <=> 3-Amino-2-oxopropyl phosphate + CO2 (R07406, EC 1.1.1.262). Catalysed by 4-hydroxythreonine-4-phosphate dehydrogenase: pdxA.
Step 6: 3-Amino-2-oxopropyl phosphate => Pyridoxine phosphate. 3-Amino-2-oxopropyl phosphate + 1-Deoxy-D-xylulose 5-phosphate <=> Pyridoxine phosphate + Orthophosphate + 2 H2O (R05838, EC 2.6.99.2). Catalysed by pyridoxine 5-phosphate synthase: pdxJ (Vspart_00516).
Step 7: Pyridoxine phosphate => Pyridoxal phosphate. Pyridoxine phosphate + Oxygen <=> Hydrogen peroxide + Pyridoxal phosphate (R00278, EC 1.4.3.5). Catalysed by pyridoxamine 5'-phosphate oxidase: pdxH (Vspart_03461), Vspart_03585.
